# Inositol phosphate metabolism - Vibrio sp. J383
KEGG pathway viz00562
Organism: Vibrio sp. J383 (Prokaryotes > Bacteria > other Gammaproteobacteria > Vibrio)
Genes are placed on KEGG's reference pathway by orthology. The organism may not use every step.
Only part of this genome's gene assignments is listed here.
Class: Metabolism > Carbohydrate metabolism

Reactions
  1D-myo-Inositol 3-phosphate => myo-Inositol. 1D-myo-Inositol 3-phosphate + H2O <=> myo-Inositol + Orthophosphate (R01187, EC 3.1.3.25). Catalysed by myo-inositol-1(or 4)-monophosphatase: suhB (M4S28_04185).
  Inositol 1-phosphate => myo-Inositol. Inositol 1-phosphate + H2O <=> myo-Inositol + Orthophosphate (R01185, EC 3.1.3.25). Catalysed by myo-inositol-1(or 4)-monophosphatase: suhB.
  Glycerone phosphate => D-Glyceraldehyde 3-phosphate. D-Glyceraldehyde 3-phosphate <=> Glycerone phosphate (R01015, EC 5.3.1.1). Catalysed by triosephosphate isomerase (TIM): tpiA (M4S28_00120).
  myo-Inositol 4-phosphate => myo-Inositol. myo-Inositol 4-phosphate + H2O <=> myo-Inositol + Orthophosphate (R01186, EC 3.1.3.25). Catalysed by myo-inositol-1(or 4)-monophosphatase: suhB.
